Draft network from reut st: Glutathione Metabolism
Organism: Ralstonia pseudosolanacearum GMI1000
5 reactions and 5 genes.
The model file names no subsystems; reactions are grouped by the subsystem or pathway that their identifiers have in BiGG, VMH, KEGG or MetaCyc, so a group may be only a fragment of its pathway.

- ATP + Spermidine + Reduced_glutathione -> ADP + H + Phosphate + Glutathionylspermidine in the cytosol. glutathionylspermidine synthetase (EC 6.3.1.8), encoded by no_ortholog.
- 2 Reduced_glutathione + H2O2 <-> 2 H2O + Oxidized_glutathione in the cytosol. glutathione peroxidase (EC 1.11.1.9), encoded by RSc0307.
- L_Prolinylglycine + H2O -> L_Proline + Glycine in the cytosol. membrane alanyl aminopeptidase (EC 3.4.11.2), encoded by RSc2125.
- Reduced_glutathione + H2O -> L_Glutamate + Cys_Gly in the cytosol. glutathione hydralase (EC 2.3.2.2), encoded by (RSc2501) or (RSc2921) or (no_ortholog).
- Cys_Gly + H2O -> L_Cysteine + Glycine in the cytosol. alanyl aminopeptidase (EC 3.4.11.2), encoded by RSc2125.

Genes: no_ortholog, RSc0307, RSc2125, RSc2501, RSc2921